Ubiquinone and other terpenoid-quinone biosynthesis in Francisella tularensis subsp. novicida PA10-7858
Subsystem of 1386968.3 (emmamglass/PATHGENN), a genome-scale metabolic model of Francisella tularensis subsp. novicida PA10-7858. It holds 23 reactions and 22 genes.
The model file names no subsystems; reactions are grouped by the subsystem or pathway that their identifiers have in BiGG, VMH, KEGG or MetaCyc, so a group may be only a fragment of its pathway.
Gene identifiers with a prefix, such as bfd:NCTC4823_00557, appear to be sequence matches in KEGG and can belong to other species.

1. (1R,6R)-6-hydroxy-2-succinylcyclohexa-2,4-diene-1-carboxylate hydrolyase (2-succinylbenzoate-forming) (rxn20471_c), EC 4.2.1.113
   SHCHC → Succinylbenzoate + H2O  (cytosol)
   Genes: bfd:NCTC4823_00557

2. 4-Hydroxybenzoyl-CoA hydrolase (rxn00965_c), EC 3.1.2.23
   4-Hydroxybenzoyl-CoA + H2O → 4-Hydroxybenzoate + CoA + H+  (cytosol)
   Genes: hmi:soil367_07720

3. All-Trans-Octaprenyl-Diphosphate:4-Hydroxybenzoate 3-Octaprenyltransferase (rxn03893_c), EC 2.5.1.-, 2.5.1.39
   Farnesylfarnesylgeraniol + 4-Hydroxybenzoate → 3-Octaprenyl-4-hydroxybenzoate + PPi + H+  (cytosol)
   Genes: ftn:FTN_0385

4. Polyisopentenylpyrolinate:4-hydroxybenzoate nonaprenyltransferase (rxn11643_c), EC 2.5.1.-, 2.5.1.39
   Polyprenyl diphosphate + 4-Hydroxybenzoate ⇌ 4-Hydroxy-3-polyprenylbenzoate + PPi + H+  (cytosol)
   Genes: ftn:FTN_0385

5. Tyrosine Transaminase (rxn37937_c), EC 2.6.1.1, 2.6.1.5, 2.6.1.57
   L-Tyrosine + 2-Oxoglutarate ⇌ p-hydroxyphenylpyruvate + L-Glutamate  (cytosol)
   Genes: ftn:FTN_0410 or mdv:C5Q96_00430 or ftn:FTN_1725 or ftn:FTN_1146

6. chorismate pyruvate-lyase (4-hydroxybenzoate-forming) (rxn00966_c), EC 4.1.3.40
   Chorismate → Pyruvate + 4-Hydroxybenzoate  (cytosol)
   Genes: ftn:FTN_0386

7. rxn03394 (rxn03394_c), EC 1.14.13.-
   2-Octaprenylphenol + NADPH + O2 + H+ → 2-Octaprenyl-6-hydroxyphenol + H2O + NADP  (cytosol)
   Genes: ftn:FTN_1236

8. S-Adenosyl-L-Methionine:3-(All-Trans-Octaprenyl)Benzene-1,2-Diol 2-O-Methyltransferase (rxn03395_c), EC 2.1.1.222
   S-Adenosyl-L-methionine + 2-Octaprenyl-6-hydroxyphenol ⇌ 2-Octaprenyl-6-methoxyphenol + S-Adenosyl-homocysteine + H+  (cytosol)
   Genes: wba:UR17_C0001G0511 or ftn:FTN_0321

9. R05614 (rxn32357_c), EC 2.1.1.64
   2-Octaprenyl-3-methyl-5-hydroxy-6-methoxy-1,4-benzoquinone + S-Adenosyl-L-methionine ⇌ Ubiquinone-8 + S-Adenosyl-homocysteine + 3 H+  (cytosol)
   Genes: wba:UR17_C0001G0511 or ftn:FTN_0321

10. S-Adenosyl-L-Methionine:3-Polyprenylcatechol 1-O-Methyltransferase; (rxn33220_c), EC 2.1.1.-, 2.1.1.222
   S-Adenosyl-L-methionine + 3-Polyprenylcatechol ⇌ S-Adenosyl-homocysteine + H+ + 2-Polyprenyl-6-methoxyphenol  (cytosol)
   Genes: wba:UR17_C0001G0511 or ftn:FTN_0321

11. R08781 (rxn15785_c), EC 2.1.1.114, 2.1.1.64
   S-Adenosyl-L-methionine + 2-Polyprenyl-3-methyl-5-hydroxy-6-methoxy-1,4-benzoquinone ⇌ S-Adenosyl-homocysteine + Q  (cytosol)
   Genes: wba:UR17_C0001G0511 or ftn:FTN_0321

12. R08774 (rxn15783_c), EC 2.1.1.201
   S-Adenosyl-L-methionine + 2-Polyprenyl-6-methoxy-1,4-benzoquinone ⇌ 2-Polyprenyl-3-methyl-6-methoxy-1,4-benzoquinone + S-Adenosyl-homocysteine + H+  (cytosol)
   Genes: ftd:AS84_234

13. S-Adenosyl-L-Methione:Demethylmenaquinone Methyltransferase (rxn06831_c), EC 2.1.1.163
   2dmmq7 + S-Adenosyl-L-methionine ⇌ S-Adenosyl-homocysteine + H+ + mql7  (cytosol)
   Genes: ftd:AS84_234

14. S-adenosyl-L-methione:demethylmenaquinol methyltransferase (rxn16584_c), EC 2.1.1.163
   Demethylmenaquinol + S-Adenosyl-L-methionine ⇌ S-Adenosyl-homocysteine + H+ + Menaquinol  (cytosol)
   Genes: ftd:AS84_234

15. Nadh:Menaquinone Oxidoreductase (rxn11156_c), EC 1.6.5.2
   NADH + H+ + mql7 ⇌ NAD + Menaquinol  (cytosol)
   Genes: esj:SJ05684_b55300 or dat:HRM2_16600 or ftn:FTN_1280 or ftn:FTN_0186 or est:DN752_04175

16. R08775 (rxn15784_c), EC 1.14.13.-
   2-Polyprenyl-3-methyl-6-methoxy-1,4-benzoquinone + NADPH + O2 ⇌ 2-Polyprenyl-3-methyl-5-hydroxy-6-methoxy-1,4-benzoquinone + H2O + NADP  (cytosol)
   Genes: limn:HKT17_09980 or ftn:FTN_0978

17. R08773 (rxn15782_c), EC 1.14.13.-
   2-Polyprenyl-6-methoxyphenol + O2 ⇌ 2-Polyprenyl-6-methoxy-1,4-benzoquinone + H2O  (cytosol)
   Genes: ftd:AS84_1277

18. 2-polyprenylphenol,NADPH:oxygen oxidoreductase (6-hydroxylating) (rxn32466_c)
   2-Polyprenylphenol + NADPH + O2 + H+ ⇌ 3-Polyprenylcatechol + H2O + NADP  (cytosol)
   Genes: ftn:FTN_1236

19. Menf (rxn19940_c), EC 5.4.4.2, 5.4.99.6
   Chorismate ⇌ Isochorismate  (cytosol)
   Genes: obt:OPIT5_19020

20. rxn03397_c, EC 2.1.1.201
   2-Octaprenyl-6-methoxy-1,4-benzoquinone + S-Adenosyl-L-methionine → 2-Octaprenyl-3-methyl-6-methoxy-1,4-benzoquinone + S-Adenosyl-homocysteine + H+  (cytosol)
   Genes: ftd:AS84_234

21. rxn04674 (rxn04674_c), EC 2.1.1.163
   Demethylphylloquinone + S-Adenosyl-L-methionine → Vitamin K1 + S-Adenosyl-homocysteine + H+  (cytosol)
   Genes: ftd:AS84_234

22. RXN-2562 (rxn23800_c), EC 2.1.1.95
   delta-Tocopherol + S-Adenosyl-L-methionine → beta-Tocopherol + S-Adenosyl-homocysteine + H+  (cytosol)
   Genes: plp:Ple7327_2620

23. S-adenosyl-L-methionine:gamma-tocopherol 5-O-methyltransferase (rxn27334_c), EC 2.1.1.95
   gamma-Tocopherol + S-Adenosyl-L-methionine → Vitamin E + S-Adenosyl-homocysteine + H+  (cytosol)
   Genes: plp:Ple7327_2620